Cardiolipin Biosynthesis CL(10:0/10:0/22:1(9Z)/28:0) (PW003690)

Organism: Saccharomyces cerevisiae S288C
Source: YMDB

Reactions of these enzymes among the pathway's metabolites:
1. PA(10:0/10:0) + Hydrogen Ion + Cytidine triphosphate => Pyrophosphate + CDP-DG(10:0/10:0); enzyme: Phosphatidate cytidylyltransferase (CDS1), Phosphatidate cytidylyltransferase, mitochondrial (TAM41)
2. CDP-DG(10:0/10:0) + Glycerol 3-phosphate => PGP(10:0/10:0) + hydron + Cytidine monophosphate; enzyme: CDP-diacylglycerol--glycerol-3-phosphate 3-phosphatidyltransferase (PGS1)
3. PGP(10:0/10:0) + water => phosphate + PG(10:0/10:0); enzyme: Phosphatidylglycerophosphatase GEP4, mitochondrial (GEP4)
4. PG(10:0/10:0) + CDP-DG(22:1(9Z)/28:0) => Cytidine monophosphate + Hydrogen Ion + CL(10:0/10:0/22:1(9Z)/28:0); enzyme: Cardiolipin synthase (CRD1)
5. CL(10:0/10:0/22:1(9Z)/28:0) => 1-MLCL(0:0/16:0/16:0/16:0); enzyme: Cld1p (N1P9W4)
6. 2-MLCL(16:0/16:0/16:0/0:0) => CL(10:0/10:0/22:1(9Z)/28:0); enzyme: Taz1p (N1NWI7)

Proteins:
Probable 1-acyl-sn-glycerol-3-phosphate acyltransferase (SLC1, YDL052C, P33333); Glycerol-3-phosphate O-acyltransferase 1 (GPT1, YBL011W, P32784); Glycerol-3-phosphate O-acyltransferase 2 (GPT2, YKR067W, P36148); Lysophospholipid acyltransferase (ALE1, YOR175C, Q08548); CDP-diacylglycerol--glycerol-3-phosphate 3-phosphatidyltransferase (PGS1, YCL004W, P25578); Phosphatidate cytidylyltransferase (CDS1, YBR029C, P38221); Cardiolipin synthase (CRD1, YDL142C, Q07560); Lipase 5 (TGL5, YOR081C, Q12043); Lipase 4 (TGL4, YKR089C, P36165); Phosphatidylglycerophosphatase GEP4, mitochondrial (GEP4, YHR100C, P38812); Taz1p (N1NWI7); Cld1p (N1P9W4); Mitochondrial distribution and morphology protein 35 (MDM35, YKL053C-A, O60200); Mitochondrial distribution and morphology protein 10 (MDM10, YAL010C, P18409); Maintenance of mitochondrial morphology protein 1 (MMM1, YLL006W, P41800); Mitochondrial distribution and morphology protein 34 (MDM34, YGL219C, P53083); Phosphatidate cytidylyltransferase, mitochondrial (TAM41, YGR046W, P53230); Protein UPS1, mitochondrial (UPS1, YLR193C, Q05776); Lysophosphatidic acid:oleoyl-CoA acyltransferase 1 (LOA1, YPR139C, Q06508); Mitochondrial distribution and morphology protein 12 (MDM12, YOL009C, Q92328)

Metabolites:
Coenzyme A; Glycerol 3-phosphate; Pyrophosphate; LPA(16:0/0:0); Cytidine triphosphate; Palmityl-CoA; Dihydroxyacetone phosphate; Cytidine monophosphate; NADPH; NADP; hexadec-2-enoyl-CoA; palmitoyl-CoA; hydron; water; phosphate; PA(16:0/16:1(9Z)); CL(10:0/10:0/22:1(9Z)/28:0); 1-MLCL(0:0/16:0/16:0/16:0); 2-MLCL(16:0/16:0/16:0/0:0); CDP-DG(10:0/10:0); CDP-DG(22:1(9Z)/28:0); PA(10:0/10:0); Glycerone phosphate; PG(10:0/10:0); PGP(10:0/10:0)